One subsystem of EMBL GEMs Neisseria mucosa C102, a genome-scale metabolic model of Neisseria mucosa C102: 6 reactions and 4 genes.
The model file names no subsystems; reactions are grouped by the subsystem or pathway that their identifiers have in BiGG, VMH, KEGG or MetaCyc, so a group may be only a fragment of its pathway.

1. Adenosine 5'-phosphosulfate reductase;, EC 1.8.4.10
   Adenosine 5'-phosphosulfate + Reduced thioredoxin → AMP + 2 H+ + Sulfite + Oxidized thioredoxin  (cytosol)
   Genes: WP_003747188.1

2. Sulfite reductase (NADPH2), EC 1.8.1.2
   5 H+ + 3 Nicotinamide adenine dinucleotide phosphate - reduced + Sulfite → 3 H2O + Hydrogen sulfide + 3 Nicotinamide adenine dinucleotide phosphate  (cytosol)
   Genes: WP_003746268.1 and WP_003746273.1

3. Thiosulfate Reductase, EC 2.8.1.3
   2 Reduced glutathione + Thiosulfate ⇌ Oxidized glutathione + Hydrogen sulfide + Sulfite  (cytosol)

4. FMNH2 dependent monooxygenase
   Reduced FMN + O2 + Taurine → Aminoacetaldehyde + FMN + H+ + H2O + Sulfite  (cytosol)

5. Aminoacetaldehyde oxidation
   Aminoacetaldehyde + H2O + Nicotinamide adenine dinucleotide → Glycine + 2 H+ + Nicotinamide adenine dinucleotide - reduced  (cytosol)
   Genes: WP_003745888.1

6. Metanesulfonate reductase  NADPH2, EC 1.8.2.2
   3 H2O + 3 Nicotinamide adenine dinucleotide phosphate + Methanethiol ⇌ 4 H+ + Methanesulfonate + 3 Nicotinamide adenine dinucleotide phosphate - reduced  (cytosol)

Subsystem: Sulfur metabolism